Starch and sucrose metabolism - Methanococcus maripaludis C6
KEGG pathway mmx00500
Organism: Methanococcus maripaludis C6 (Prokaryotes > Archaea > Methanobacteriota > Methanococcus)
Derived from the reference map by orthology, which does not show that the pathway is active here.
Class: Metabolism > Carbohydrate metabolism

Reactions:
- ADP-glucose => Amylose. ADP-glucose + Amylose <=> ADP + Amylose (R02421, EC 2.4.1.21). Catalysed by starch synthase: MmarC6_1380.
- D-Glucose 1-phosphate => UDP-glucose. UTP + D-Glucose 1-phosphate <=> Diphosphate + UDP-glucose (R00289, EC 2.7.7.9). Catalysed by UTP--glucose-1-phosphate uridylyltransferase: MmarC6_1576.
- Starch => D-Glucose 1-phosphate. Starch + Orthophosphate <=> Amylose + D-Glucose 1-phosphate (R02111, EC 2.4.1.1). Catalysed by glycogen phosphorylase: MmarC6_1452.
- D-Glucose 6-phosphate <=> D-Fructose 6-phosphate (R00771, EC 5.3.1.9). Catalysed by glucose-6-phosphate isomerase: MmarC6_1379.
- Starch <=> Dextrin + Maltose (R02112, EC 3.2.1.1). Catalysed by alpha-amylase: MmarC6_1383.
- Maltodextrin => Maltose. Maltodextrin + H2O <=> Maltose (R11262, EC 3.2.1.1). Catalysed by alpha-amylase: MmarC6_1383.
